KBase model GCF_000317935.1: Phenylalanine metabolism
Organism: Bordetella parapertussis Bpp5
4 reactions and 10 genes.
The model file names no subsystems; reactions are grouped by the subsystem or pathway that their identifiers have in BiGG, VMH, KEGG or MetaCyc, so a group may be only a fragment of its pathway.

1. Phenylacetate:CoA ligase (rxn01842_c0), EC 6.2.1.30
   ATP + CoA + PACT => PPi + AMP + 2 H+ + Phenylacetyl-CoA  (cytosol)
   Genes: BN117_1698

2. (S)-3-hydroxyacyl-CoA:NAD+ oxidoreductase (rxn04750_c0), EC 1.1.1.157, 1.1.1.35
   NAD + 4 H+ + (3S)-3-Hydroxyadipyl-CoA <=> NADH + 3-Oxoadipyl-CoA  (cytosol)
   Genes: BN117_4351 and BN117_4183 and BN117_1884 and BN117_1495

3. L-Phenylalanine:2-oxoglutarate aminotransferase (rxn00493_c0), EC 2.6.1.1, 2.6.1.5, 2.6.1.57
   2-Oxoglutarate + L-Phenylalanine <=> L-Glutamate + Phenylpyruvate  (cytosol)
   Genes: BN117_2150 or (BN117_2923 and BN117_4401) or (BN117_3694 and BN117_2150)

4. Phenylpyruvate:oxygen oxidoreductase (hydroxylating,decarboxylating) (rxn00999_c0), EC 1.13.11.27
   O2 + Phenylpyruvate => CO2 + 2-Hydroxyphenylacetate  (cytosol)
   Genes: BN117_0917

Genes: BN117_0917, BN117_1698, BN117_4351, BN117_4183, BN117_1884, BN117_1495, BN117_2150, BN117_2923, BN117_4401, BN117_3694